One subsystem of blankName (saracardoso/Metabolic_Models), a genome-scale metabolic model of Homo sapiens: 8 reactions and 40 genes.

reaction | equation | compartment | EC | gene rule | PMID
MAR07598 | 2-acyl-1-alkyl-sn-glycero-3-phosphate + H2O → 1-alkyl-2-acylglycerol + Pi | cytosol | 3.1.3.4 | PLPP1 or LPIN2 or PLPPR2 or PLPPR4 or PLPPR3 or LPIN3 or LPIN1 or PLPP2 or PLPP5 or PLPP3 or PLPP4 | - Closed in the default model.
MAR07600 | 1-alkyl-2-acylglycerol + CDP-choline → 1-radyl-2-acyl-sn-glycero-3-phosphocholine + CMP + H+ | cytosol | 2.7.8.2 | CHPT1 or CEPT1 | - Closed in the default model.
MAR07615 | 1-radyl-2-acyl-sn-glycero-3-phosphocholine + H2O → 1-organyl-2-lyso-sn-glycero-3-phosphocholine + H+ + fatty acid pool | cytosol | 3.1.1.4 | PLA2G10 or PLA2G3 or PLA2G4C or PLA2G4A or PLA2G2D or PLA2G12A or PLA2G5 or PLA2G12B or PLA2G2F or PLA2G4D or PLB1 or PLA2G4F or JMJD7-PLA2G4B or PLA2G1B or PLAAT3 or PLA2G6 or PLA2G2C or PLA2G4E or PLA2G2A or PLA2G2E or PLA2G4B | - Closed in the default model.
MAR07614 | 1-organyl-2-lyso-sn-glycero-3-phosphocholine + acyl-CoA pool → 1-radyl-2-acyl-sn-glycero-3-phosphocholine + CoA | cytosol | 2.3.1.23 | LPCAT2 or LPCAT3 or LPCAT1 or LPCAT4 | - Closed in the default model.
MAR07610 | 1-alkyl-2-acetyl-sn-glycerol + CDP-choline ⇌ 2-acetyl-1-alkyl-sn-glycero-3-phosphocholine + CMP + H+ | cytosol | 2.7.8.2 | CHPT1 or CEPT1 | -
fatty acyl-CoA reduction | 2 H+ + 2 NADPH + acyl-CoA pool → CoA + 2 NADP+ + Hydroxy Alkyl Chain | peroxisome | - | FAR2 or FAR1 | -
MAR07602 | 1-(1-alkenyl)-sn-glycero-3-phosphoethanolamine + acyl-CoA pool → CoA + O-1-alk-1-enyl-2-acyl-sn-glycero-3-phosphoethanolamine | cytosol | 2.3.1.23 | LPCAT2 or LPCAT3 or LPCAT1 or LPCAT4 | - Closed in the default model.
MAR07603 | H2O + O-1-alk-1-enyl-2-acyl-sn-glycero-3-phosphoethanolamine → 1-(1-alkenyl)-sn-glycero-3-phosphoethanolamine + H+ + fatty acid pool | cytosol | 3.1.1.4 | PLA2G10 or PLA2G3 or PLA2G4C or PLA2G4A or PLA2G2D or PLA2G12A or PLA2G5 or PLA2G12B or PLA2G2F or PLA2G4D or PLB1 or PLA2G4F or JMJD7-PLA2G4B or PLA2G1B or PLAAT3 or PLA2G6 or PLA2G2C or PLA2G4E or PLA2G2A or PLA2G2E or PLA2G4B | - Closed in the default model.

Genes: PLPP1, LPIN2, PLPPR2, PLPPR4, PLPPR3, LPIN3, LPIN1, PLPP2, PLPP5, PLPP3, PLPP4, CHPT1, CEPT1, LPCAT2, LPCAT3, LPCAT1, LPCAT4, PLA2G10, PLA2G3, PLA2G4C, PLA2G4A, PLA2G2D, PLA2G12A, PLA2G5, PLA2G12B, PLA2G2F, PLA2G4D, PLB1, PLA2G4F, JMJD7-PLA2G4B, PLA2G1B, PLAAT3, PLA2G6, PLA2G2C, PLA2G4E, PLA2G2A, PLA2G2E, PLA2G4B, FAR2, FAR1

Subsystem: Ether lipid metabolism